CHCC5614 (Chrats-Melkonian/mi_cheese): Glycine and Serine Metabolism
Organism: an organism or community that the file does not name
9 reactions and 11 genes.
The model file names no subsystems; reactions are grouped by the subsystem or pathway that their identifiers have in BiGG, VMH, KEGG or MetaCyc, so a group may be only a fragment of its pathway.

1. D-serine dehydrogenase
   NADP+ + D-Serine ⇌ 2-Aminomalonate semialdehyde + H+ + NADPH  (cytosol)
   Genes: CHCC5614_ID_41_71

2. L-serine dehydrogenase, EC 1.1.1.276
   NADP+ + L-Serine ⇌ 2-Aminomalonate semialdehyde + H+ + NADPH  (cytosol)
   Genes: CHCC5614_ID_41_71 or CHCC5614_ID_72_11

3. Glycerate kinase, EC 2.7.1.31
   ATP + (R)-Glycerate → D-Glycerate 2-phosphate + ADP + H+  (cytosol)
   Genes: CHCC5614_ID_24_18

4. Phosphoglycerate dehydrogenase, EC 1.1.1.95
   3-Phospho-D-glycerate + NAD+ → 3-Phosphohydroxypyruvate + H+ + NADH  (cytosol)
   Genes: CHCC5614_ID_1_48

5. Phosphoserine transaminase, EC 2.6.1.52
   3-Phosphohydroxypyruvate + L-Glutamate → 2-Oxoglutarate + O-Phospho-L-serine  (cytosol)
   Genes: CHCC5614_ID_1_49

6. Phosphoserine phosphatase (L-serine), EC 3.1.3.3
   H2O + O-Phospho-L-serine → Phosphate + L-Serine  (cytosol)
   Genes: CHCC5614_ID_1_47 or CHCC5614_ID_37_15

7. Glycine hydroxymethyltransferase, reversible, EC 2.1.2.1
   L-Serine + 5,6,7,8-Tetrahydrofolate ⇌ Glycine + H2O + 5,10-Methylenetetrahydrofolate  (cytosol)
   Genes: CHCC5614_ID_1_51

8. L-serine deaminase, EC 4.3.1.19
   L-Serine → Ammonium + Pyruvate  (cytosol)
   Genes: CHCC5614_ID_27_19 and CHCC5614_ID_27_20

9. L-threonine dehydrogenase, EC 1.1.1.103
   NAD+ + L-Threonine → L-2-Amino-3-oxobutanoate + H+ + NADH  (cytosol)
   Genes: CHCC5614_ID_7_12

Genes: CHCC5614_ID_41_71, CHCC5614_ID_1_51, CHCC5614_ID_24_18, CHCC5614_ID_72_11, CHCC5614_ID_1_48, CHCC5614_ID_1_49, CHCC5614_ID_1_47, CHCC5614_ID_37_15, CHCC5614_ID_27_19, CHCC5614_ID_27_20, CHCC5614_ID_7_12